One subsystem of AGORA2 Campylobacter jejuni subsp jejuni 2008 831, a genome-scale metabolic model of Campylobacter jejuni subsp jejuni 2008 831, version 2.01: 3 reactions and 1 gene.

reaction | equation | compartment | EC | gene rule | PMID
Glycodeoxycholate hydrolysis by bile salt hydrolase (EC 3.5.1.24), periplasmatic | Glycodeoxycholic Acid + H2O => deoxycholic acid + Glycine + H+ | periplasm | - | - | -
rxn03289 | 3alpha,7alpha,12alpha,24-Tetrahydroxy-5beta-cholestanoyl-CoA + NAD+ <=> 3alpha,7alpha,12alpha-trihydroxy-24-oxo-5beta-cholestan-26-oyl-CoA(4-) + H+ + NADH | cytosol | - | WP_002891138.1 | -
Taurodeoxycholate hydrolysis by bile salt hydrolase (EC 3.5.1.24), periplasmatic | H2O + Taurodeoxycholic acid => deoxycholic acid + Taurine | periplasm | - | - | -

Subsystem: Bile acid metabolism